One subsystem of 326522.8 (emmamglass/ProbioticsAndWomensHealth), a genome-scale metabolic model of Neisseria animaloris: 12 reactions and 18 genes.
The model file names no subsystems; reactions are grouped by the subsystem or pathway that their identifiers have in BiGG, VMH, KEGG or MetaCyc, so a group may be only a fragment of its pathway.
Identifiers like spiu:SPICUR_03650 are KEGG genes, often of other species, which seem to stand in for this genome's matching genes.

- L-Lactate + 2 Cytochrome c3+ ⇌ Pyruvate + 2 H+ + 2 Cytochrome c2+ in the cytosol. L-Lactate Dehydrogenase (Ferricytochrome) (EC 1.1.2.3), encoded by spiu:SPICUR_03650 or nzo:SAMEA4504057_1954.
- H2O + ATP + Pyruvate → AMP + Phosphate + Phosphoenolpyruvate + 3 H+ in the cytosol. ATP:pyruvate, water phosphotransferase (EC 2.7.9.2), encoded by nzo:SAMEA4504057_1410.
- H2O + CO2 + Phosphoenolpyruvate ⇌ Phosphate + Oxaloacetate + H+ in the cytosol. Phosphoenolpyruvate Carboxylase (EC 4.1.1.31), encoded by nzo:SAMEA4504057_1936.
- NTP + Pyruvate ⇌ NDP + Phosphoenolpyruvate + H+ in the cytosol. NTP:pyruvate O2-phosphotransferase (EC 2.7.1.40), encoded by nzo:SAMEA4504057_0210.
- D-Lactate + NAD ⇌ NADH + Pyruvate + H+ in the cytosol. D-Lactate Dehydrogenase (EC 1.1.1.28), encoded by nzo:SAMEA4504057_1807.
- CoA + Pyruvate ⇌ Acetyl-CoA + Formate in the cytosol. Pyruvate Formate Lyase (EC 2.3.1.54), encoded by ecor:SAMEA4412678_1762 or pds:CAY62_10190.
- H2O + Acetyl-CoA + Glyoxalate → CoA + H+ + L-Malate in the cytosol. Malate Synthase (EC 2.3.3.9, 4.1.3.2), encoded by nzo:SAMEA4504057_0736.
- NADP + L-Malate ⇌ NADPH + CO2 + Pyruvate in the cytosol. Malate Dehydrogenase (Oxaloacetate Decarboxylating) (Nadp+) (EC 1.1.1.40), encoded by nci:NCTC10296_00066.
- 2 Cytochrome c3+ + D-Lactate ⇌ Pyruvate + 2 H+ + 2 Cytochrome c2+ in the cytosol. (R)-Lactate:ferricytochrome-c 2-oxidoreductase (EC 1.1.2.4), encoded by rru:Rru_A0442.
- (R)-S-Lactoylglutathione ⇌ 2-Oxopropanal + GSH in the cytosol. (R)-S-Lactoylglutathione methylglyoxal-lyase (isomerizing) (EC 4.4.1.5), encoded by nzo:SAMEA4504057_1334 or bme:BMEI0164.
- H2O + (R)-S-Lactoylglutathione ⇌ GSH + H+ + D-Lactate in the cytosol. Glyoxalase Ii (EC 3.1.2.6), encoded by srg:XF24_00487 or nzo:SAMEA4504057_1443 or nzo:SAMEA4504057_0732 or sfq:C7J90_09275.
- H2O + 2-Oxopropanal → H+ + D-Lactate in the cytosol. (R)-Lactate Hydro-Lyase (EC 4.2.1.130), encoded by koa:H3L93_10625.

Genes: nzo:SAMEA4504057_1410, nzo:SAMEA4504057_1807, ecor:SAMEA4412678_1762, pds:CAY62_10190, nzo:SAMEA4504057_1936, spiu:SPICUR_03650, nzo:SAMEA4504057_1954, nzo:SAMEA4504057_0736, nzo:SAMEA4504057_1334, bme:BMEI0164, srg:XF24_00487, nzo:SAMEA4504057_1443, nzo:SAMEA4504057_0732, sfq:C7J90_09275, nci:NCTC10296_00066, nzo:SAMEA4504057_0210, koa:H3L93_10625, rru:Rru_A0442

Subsystem: Pyruvate metabolism